One subsystem of 357544.13 (emmamglass/PATHGENN), a genome-scale metabolic model of Helicobacter pylori HPAG1: 3 reactions and 3 genes.
The model file names no subsystems; reactions are grouped by the subsystem or pathway that their identifiers have in BiGG, VMH, KEGG or MetaCyc, so a group may be only a fragment of its pathway.
Identifiers like hpa:HPAG1_0527 are KEGG genes, often of other species, which seem to stand in for this genome's matching genes.

reaction | equation | compartment | EC | gene rule | PMID
Glutamate Racemase | L-Glutamate ⇌ D-Glutamate | cytosol | 5.1.1.3 | hpa:HPAG1_0527 | -
UDP-N-acetylmuramoyl-L-alanine:D-glutamate ligase(ADP-forming) | UDP-N-acetylmuramoyl-L-alanine + ATP + D-Glutamate → UDP-N-acetylmuramoyl-L-alanyl-D-glutamate + ADP + Phosphate + H+ | cytosol | 6.3.2.9 | hpa:HPAG1_0470 | -
UDP-N-acetylmuramate:L-alanine ligase (ADP-forming) | UDP-MurNAc + ATP + L-Alanine → UDP-N-acetylmuramoyl-L-alanine + ADP + Phosphate + H+ | cytosol | 6.3.2.8 | hpa:HPAG1_0606 | -

Subsystem: D-Glutamine and D-glutamate metabolism